Lipoic acid metabolism - Klebsiella sp. M5al
KEGG pathway klm00785
Organism: Klebsiella sp. M5al (Prokaryotes > Bacteria > Enterobacteria > Klebsiella)
Projected from a reference pathway through KEGG orthologs, so not all of it need apply to this organism.
Only part of this genome's gene assignments is listed here.
Class: Metabolism > Metabolism of cofactors and vitamins

[Pyruvate oxidation, pyruvate => acetyl-CoA (module M00307, complete in this genome)]
Step 1: Pyruvate + Thiamin diphosphate => 2-(alpha-Hydroxyethyl)thiamine diphosphate. Pyruvate + Thiamin diphosphate <=> 2-(alpha-Hydroxyethyl)thiamine diphosphate + CO2 (R00014, EC 1.2.4.1). Catalysed by pyruvate dehydrogenase E1 component: BWI76_04880.
Step 2: 2-(alpha-Hydroxyethyl)thiamine diphosphate + Enzyme N6-(lipoyl)lysine <=> [Dihydrolipoyllysine-residue acetyltransferase] S-acetyldihydrolipoyllysine + Thiamin diphosphate (R03270, EC 1.2.4.1). Catalysed by pyruvate dehydrogenase E1 component: BWI76_04880.
Step 3: [Dihydrolipoyllysine-residue acetyltransferase] S-acetyldihydrolipoyllysine => Acetyl-CoA + Enzyme N6-(dihydrolipoyl)lysine. Acetyl-CoA + Enzyme N6-(dihydrolipoyl)lysine <=> CoA + [Dihydrolipoyllysine-residue acetyltransferase] S-acetyldihydrolipoyllysine (R02569, EC 2.3.1.12). Catalysed by pyruvate dehydrogenase E2 component (dihydrolipoyllysine-residue acetyltransferase): aceF (BWI76_04885), BWI76_14150.
- Alternative to steps 1-3: Pyruvate => Acetyl-CoA. Pyruvate + CoA + NAD+ <=> Acetyl-CoA + CO2 + NADH + H+ (R00209, EC 1.2.1.104). Catalysed by pyruvate dehydrogenase E1 component: BWI76_04880; dihydrolipoyl dehydrogenase: BWI76_04890, BWI76_14145; pyruvate dehydrogenase E2 component (dihydrolipoyllysine-residue acetyltransferase): aceF, BWI76_14150. Alternatively: 2 Reduced ferredoxin + Acetyl-CoA + CO2 + 2 H+ <=> 2 Oxidized ferredoxin + Pyruvate + CoA (R01196, EC 1.2.7.1). Catalysed by pyruvate-ferredoxin/flavodoxin oxidoreductase: BWI76_12730, BWI76_18805. Alternatively: Pyruvate + CoA + Oxidized flavodoxin <=> Acetyl-CoA + CO2 + Reduced flavodoxin (R10866, EC 1.2.8.1). Catalysed by pyruvate-ferredoxin/flavodoxin oxidoreductase: BWI76_12730, BWI76_18805.
Step 4: Enzyme N6-(dihydrolipoyl)lysine <=> Enzyme N6-(lipoyl)lysine. Enzyme N6-(dihydrolipoyl)lysine + NAD+ <=> Enzyme N6-(lipoyl)lysine + NADH + H+ (R07618, EC 1.8.1.4). Catalysed by dihydrolipoyl dehydrogenase: BWI76_04890, BWI76_14145.

[Lipoic acid biosynthesis, plants and bacteria, octanoyl-ACP => dihydrolipoyl-E2/H (module M00881, complete in this genome)]
Step 1: Octanoyl-[acp] => [Lipoyl-carrier protein E2]-N6-octanoyl-L-lysine. Octanoyl-[acp] + Lipoyl-carrier protein E2 <=> [Lipoyl-carrier protein E2]-N6-octanoyl-L-lysine + Acyl-carrier protein (R12427, EC 2.3.1.181). Catalysed by lipoyl(octanoyl) transferase: BWI76_08010.
Step 2: [Lipoyl-carrier protein E2]-N6-octanoyl-L-lysine => Enzyme N6-(dihydrolipoyl)lysine. [Lipoyl-carrier protein E2]-N6-octanoyl-L-lysine + [Fe-S] cluster scaffold protein carrying a [4Fe-4S]2+ cluster + 2 S-Adenosyl-L-methionine + 2 Reduced [2Fe-2S] ferredoxin + 8 H+ <=> Enzyme N6-(dihydrolipoyl)lysine + [Fe-S] cluster scaffold protein + 2 Hydrogen sulfide + 4 Fe2+ + 2 L-Methionine + 2 5'-Deoxyadenosine + 2 Oxidized [2Fe-2S] ferredoxin (R12423, EC 2.8.1.8). Catalysed by lipoyl synthase: BWI76_08000.
Step 3: From the substrate of step 1: Octanoyl-[acp] => [Glycine cleavage system H]-N6-octanoyl-L-lysine. Octanoyl-[acp] + Glycine cleavage system H <=> [Glycine cleavage system H]-N6-octanoyl-L-lysine + Acyl-carrier protein (R12428, EC 2.3.1.181). Catalysed by lipoyl(octanoyl) transferase: BWI76_08010.
Step 4: [Glycine cleavage system H]-N6-octanoyl-L-lysine => Dihydrolipoylprotein. [Glycine cleavage system H]-N6-octanoyl-L-lysine + [Fe-S] cluster scaffold protein carrying a [4Fe-4S]2+ cluster + 2 S-Adenosyl-L-methionine + 2 Reduced [2Fe-2S] ferredoxin + 8 H+ <=> Dihydrolipoylprotein + [Fe-S] cluster scaffold protein + 2 Hydrogen sulfide + 4 Fe2+ + 2 L-Methionine + 2 5'-Deoxyadenosine + 2 Oxidized [2Fe-2S] ferredoxin (R12424, EC 2.8.1.8). Catalysed by lipoyl synthase: BWI76_08000.

[Glycine cleavage system (module M00621, complete in this genome)]
Step 1: Glycine + Lipoylprotein <=> [Protein]-S8-aminomethyldihydrolipoyllysine + CO2 (R03425, EC 1.4.4.2). Catalysed by glycine cleavage system P protein (glycine dehydrogenase): BWI76_23870.
Step 2: [Protein]-S8-aminomethyldihydrolipoyllysine + Tetrahydrofolate <=> Dihydrolipoylprotein + 5,10-Methylenetetrahydrofolate + Ammonia (R04125, EC 2.1.2.10). Catalysed by glycine cleavage system T protein (aminomethyltransferase): BWI76_23880.
Step 3: Dihydrolipoylprotein <=> Lipoylprotein. Dihydrolipoylprotein + NAD+ <=> Lipoylprotein + NADH + H+ (R03815, EC 1.8.1.4). Catalysed by dihydrolipoyl dehydrogenase: BWI76_04890, BWI76_14145.
Step 4: From the substrate of step 2: Glycine + Tetrahydrofolate => Ammonia + 5,10-Methylenetetrahydrofolate. Glycine + Tetrahydrofolate + NAD+ <=> 5,10-Methylenetetrahydrofolate + Ammonia + CO2 + NADH + H+ (R01221, EC 1.4.1.27). Catalysed by glycine cleavage system P protein (glycine dehydrogenase): BWI76_23870; dihydrolipoyl dehydrogenase: BWI76_04890, BWI76_14145; glycine cleavage system T protein (aminomethyltransferase): BWI76_23880.

[Further reactions]
- 2-Oxoglutarate + Thiamin diphosphate => 3-Carboxy-1-hydroxypropyl-ThPP. 2-Oxoglutarate + Thiamin diphosphate <=> 3-Carboxy-1-hydroxypropyl-ThPP + CO2 (R00621, EC 1.2.4.2). Catalysed by 2-oxoglutarate dehydrogenase E1 component: BWI76_08415.
- 3-Carboxy-1-hydroxypropyl-ThPP + Enzyme N6-(lipoyl)lysine <=> [Dihydrolipoyllysine-residue succinyltransferase] S-succinyldihydrolipoyllysine + Thiamin diphosphate (R03316, EC 1.2.4.2). Catalysed by 2-oxoglutarate dehydrogenase E1 component: BWI76_08415.
- [Dihydrolipoyllysine-residue succinyltransferase] S-glutaryldihydrolipoyllysine => Enzyme N6-(dihydrolipoyl)lysine + Glutaryl-CoA. Glutaryl-CoA + Enzyme N6-(dihydrolipoyl)lysine <=> CoA + [Dihydrolipoyllysine-residue succinyltransferase] S-glutaryldihydrolipoyllysine (R02571, EC 2.3.1.61). Catalysed by 2-oxoglutarate dehydrogenase E2 component (dihydrolipoamide succinyltransferase): BWI76_08420.
- [Dihydrolipoyllysine-residue succinyltransferase] S-succinyldihydrolipoyllysine => Succinyl-CoA + Enzyme N6-(dihydrolipoyl)lysine. Succinyl-CoA + Enzyme N6-(dihydrolipoyl)lysine <=> CoA + [Dihydrolipoyllysine-residue succinyltransferase] S-succinyldihydrolipoyllysine (R02570, EC 2.3.1.61). Catalysed by 2-oxoglutarate dehydrogenase E2 component (dihydrolipoamide succinyltransferase): BWI76_08420.
- (R)-Lipoate => Lipoyl-AMP. ATP + (R)-Lipoate <=> Diphosphate + Lipoyl-AMP (R07770, EC 6.3.1.20). Catalysed by lipoate---protein ligase: lplA (BWI76_04150).
- Octanoic acid => [Lipoyl-carrier protein E2]-N6-octanoyl-L-lysine. ATP + Octanoic acid + Lipoyl-carrier protein E2 <=> [Lipoyl-carrier protein E2]-N6-octanoyl-L-lysine + AMP + Diphosphate (R12429, EC 6.3.1.20). Catalysed by lipoate---protein ligase: lplA.
- (R)-Lipoate => Lipoylprotein. ATP + (R)-Lipoate + Glycine cleavage system H <=> Lipoylprotein + AMP + Diphosphate (R12433, EC 6.3.1.20). Catalysed by lipoate---protein ligase: lplA.
- Dihydrolipoate => Dihydrolipoyl-AMP. ATP + Dihydrolipoate <=> Dihydrolipoyl-AMP + Diphosphate (R12434). Catalysed by lipoate---protein ligase: lplA.
- (R)-Lipoate => Enzyme N6-(lipoyl)lysine. ATP + (R)-Lipoate + Lipoyl-carrier protein E2 <=> Enzyme N6-(lipoyl)lysine + AMP + Diphosphate (R12449, EC 6.3.1.20). Catalysed by lipoate---protein ligase: lplA.

[Modules complete in this genome]
- Glycine cleavage system (M00621)
- Pyruvate oxidation, pyruvate => acetyl-CoA (M00307)
- Lipoic acid biosynthesis, plants and bacteria, octanoyl-ACP => dihydrolipoyl-E2/H (M00881)
